Arginine and proline metabolism in Escherichia coli KTE213
Subsystem of AGORA2 Escherichia coli KTE213, a genome-scale metabolic model of Escherichia coli KTE213, version 2.01. It holds 44 reactions and 64 genes.

1. 1-Pyrroline-4-hydroxy-2-carboxylate aminohydrolase (decyclizing) (1P4H2CBXLAH), EC 3.5.4.22
   1-Pyrroline-4-hydroxy-2-carboxylate + H2O + H+ <=> 2,5-Dioxopentanoate + Ammonium  (cytosol)
   Genes: A171_RS00765
   MetaNetX MNXR93752

2. 5-deoxyadenosine nuclosidase (5DOAN)
   5-Deoxyadenosine + H2O => 5-deoxyribose + Adenine  (cytosol)

3. Trans-aconitate methyltransferase (ACONMT), EC 2.1.1.144
   trans-Aconitate + S-Adenosyl-L-methionine => E-3-carboxy-2-pentenedioate 6-methyl ester + S-Adenosyl-L-homocysteine  (cytosol)
   Genes: WP_001544571.1 or A171_RS18255
   MetaNetX MNXR441

4. S-Adenosyl-L-methionine:[myelin-basic-protein]-arginine N-omega methyltransferase (MBPAOMT)
   S-Adenosyl-L-methionine + [Myeline basic protein] L-arginine <=> S-Adenosyl-L-homocysteine + H+ + [Myeline basic protein] N(omega)-methyl-L-arginine  (cytosol)
   Genes: WP_001545101.1

5. acetylornithine transaminase (ACOTA), EC 2.6.1.11
   N(2)-acetyl-L-ornithine + 2-Oxoglutarate <=> 2-acetamido-5-oxopentanoate + L-glutamate  (cytosol)
   Genes: 1181759.3.3828_7.peg
   MetaNetX MNXR30610

6. glutamate 5-kinase (GLU5K), EC 2.7.2.11
   ATP + L-glutamate => ADP + L-Glutamate 5-phosphate  (cytosol)
   Genes: 1181759.3.4648.peg
   MetaNetX MNXR32778

7. Glutamate-5-semialdehyde dehydrogenase, reversible (G5SDr), EC 1.2.1.41
   L-Glutamate 5-phosphate + H+ + NADPH <=> L-Glutamate 5-semialdehyde + NADP+ + phosphate  (cytosol)
   Genes: 1181759.3.4649.peg
   MetaNetX MNXR2454

8. ornithine transacetylase (ORNTAC), EC 2.3.1.35
   N(2)-acetyl-L-ornithine + L-glutamate <=> N-acetyl-L-glutamate(2-) + Ornithine  (cytosol)
   Genes: 1181759.3.3827_17.peg
   MetaNetX MNXR32051

9. acetylglutamate kinase (ACGK), EC 2.7.2.8
   N-acetyl-L-glutamate(2-) + ATP => N-acetyl-L-gamma-glutamyl phosphate(3-) + ADP  (cytosol)
   Genes: (A171_RS05215 or WP_024190087.1) or (A171_RS05215 or WP_024190087.1)
   MetaNetX MNXR382

10. L-Arginine:glycine amidinotransferase (ARGAMDTR)
   4-Aminobutanoate + L-arginine <=> 4-Guanidinobutanoate + Ornithine  (cytosol)
   Genes: A171_RS02690 or A171_RS05275 or A171_RS21770 or A171_RS13245

11. 4-Guanidinobutanoate amidinohydrolase (4GBTAH)
   4-Guanidinobutanoate + H2O <=> 4-Aminobutanoate + Urea  (cytosol)
   Genes: WP_001376740.1 or A171_RS01110

12. Adenosylmethionine Decarboxylase (ADMDC), EC 4.1.1.50
   S-Adenosyl-L-methionine + H+ => S-Adenosylmethioninamine + CO2  (cytosol)
   Genes: A171_RS02160
   Rhea 15984; KEGG R00178; MetaNetX MNXR95455

13. allophanate hydrolase (ALPHNH), EC 3.5.1.54
   Allophanate + H2O + 3 H+ => 2 CO2 + 2 Ammonium  (cytosol)
   Genes: A171_RS22645 and A171_RS22650
   MetaNetX MNXR81667

14. amidase (AMID), EC 3.5.1.4
   4-Guanidinobutanamide + H2O => 4-Guanidinobutanoate + Ammonium  (cytosol)
   Genes: A171_RS01550
   MetaNetX MNXR81677

15. amidase (AMID2), EC 3.5.1.4
   H2O + 2-Phenylacetamide => Ammonium + phenylacetate  (cytosol)
   Genes: A171_RS01550
   MetaNetX MNXR81678

16. amidase (AMID4), EC 3.5.1.4
   Acetamide + H2O => Acetate + Ammonium  (cytosol)
   Genes: A171_RS01550
   MetaNetX MNXR81680

17. amidase (AMID5), EC 3.5.1.4
   Acrylamide + H2O => acrylate + Ammonium  (cytosol)
   Genes: A171_RS01550
   MetaNetX MNXR81681

18. arginine decarboxylase (ARGDC), EC 4.1.1.19
   L-arginine + H+ => agmatinium(2+) + CO2  (cytosol)
   Genes: A171_RS04405 or A171_RS10635 or (WP_001295380.1 or WP_000978644.1)
   MetaNetX MNXR778

19. agmatinase (AGMT), EC 3.5.3.11
   agmatinium(2+) + H2O => Putrescine + Urea  (cytosol)
   Genes: A171_RS10645 or WP_000105566.1
   MetaNetX MNXR558

20. Spermidine:putrescine 4-aminobutyltransferase (PSCNABT)
   Putrescine + Spermidine <=> trimethylenediaminium + Homospermidine  (cytosol)
   Genes: A171_RS05320 or WP_001309892.1

21. Putrescine:putrescine 4-aminobutyltransferase (ammonia-forming) (PTRCABT)
   2 Putrescine <=> Homospermidine + Ammonium  (cytosol)
   Genes: A171_RS05320 or WP_001309892.1

22. Putrescine Transaminase (PTRCTA), EC 2.6.1.29
   2-Oxoglutarate + Putrescine => 4-Aminobutanal + L-glutamate  (cytosol)
   Genes: A171_RS09840 or WP_001309772.1
   MetaNetX MNXR32288

23. Arginine racemase (ARGR)
   L-arginine <=> D-arginine  (cytosol)
   Genes: A171_RS05780 or A171_RS14020

24. Arginine succinyltransferase (AST), EC 2.3.1.109
   L-arginine + Succinyl-CoA => CoA + H+ + N2-Succinyl-L-arginine  (cytosol)
   Genes: A171_RS17280 or WP_000989419.1
   MetaNetX MNXR879

25. Succinylarginine dihydrolase (SADH), EC 2.6.1.69
   2 H2O + 2 H+ + N2-Succinyl-L-arginine => CO2 + 2 Ammonium + N2-Succinyl-L-ornithine  (cytosol)
   Genes: A171_RS17290 or WP_001544598.1
   MetaNetX MNXR84149

26. Succinylornithine transaminase (SOTA), EC 2.6.1.81
   2-Oxoglutarate + N2-Succinyl-L-ornithine => L-glutamate + N2-Succinyl-L-glutamate 5-semialdehyde  (cytosol)
   Genes: A171_RS17275
   MetaNetX MNXR32423

27. Succinylglutamic semialdehyde dehydrogenase (SGSAD), EC 1.2.1.71
   H2O + NAD+ + N2-Succinyl-L-glutamate 5-semialdehyde => 2 H+ + NADH + N2-Succinyl-L-glutamate  (cytosol)
   Genes: A171_RS17285
   MetaNetX MNXR4831

28. Succinylglutamate desuccinylase (SGDS), EC 3.5.1.96
   H2O + N2-Succinyl-L-glutamate => L-glutamate + Succinate  (cytosol)
   Genes: (A171_RS17295 or WP_000368497.1) or (WP_000368497.1 or A171_RS17295)
   MetaNetX MNXR32394

29. Carbamate kinase (CBMK)
   ATP + CO2 + Ammonium => ADP + Carbamoyl phosphate + 2 H+  (cytosol)
   Genes: WP_000855392.1 or WP_001545259.1 or A171_RS00225 or A171_RS01180

30. N-acetylornithine carbamoyltransferase (ACOCT), EC 2.1.3.9
   N(2)-acetyl-L-ornithine + Carbamoyl phosphate => N-Acetyl-L-citrulline + phosphate  (cytosol)
   Genes: WP_000098613.1 or A171_RS13240 or A171_RS10655 or WP_000087308.1
   MetaNetX MNXR8742

31. Creatinine iminohydrolase (CRTNIH)
   creatinine + H2O + H+ <=> N-Methylhydantoin + Ammonium  (cytosol)
   Genes: A171_RS19220 or WP_001176295.1

32. L-Erythro-4-Hydroxyglutamate:2-Oxoglutarate Aminotransferase (EHGLAT), EC 2.6.1.1
   2-Oxoglutarate + erythro-4-hydroxy-L-glutamate(1-) => 4-hydroxy-2-oxoglutarate(2-) + L-glutamate  (cytosol)
   Genes: A171_RS21050 or WP_000462687.1
   MetaNetX MNXR33771

33. 2-dehydro-3-deoxy-phosphogluconate aldolase (DDPGA), EC 4.1.2.14
   4-hydroxy-2-oxoglutarate(2-) <=> glyoxylate + Pyruvate  (cytosol)
   Genes: (A171_RS16770 and A171_RS16770) or A171_RS16770
   MetaNetX MNXR1487

34. gamma-glutamyl-gamma aminobutyric acid dehydrogenase (GGGABADr), EC 1.2.1.-
   gamma-glutamyl-gamma-butyraldehyde + H2O + NADP+ <=> gamma-glutamyl-gamma aminobutyric acid + 2 H+ + NADPH  (cytosol)
   Genes: A171_RS19100 or (A171_RS08200 or WP_000799946.1 or WP_001289165.1)
   MetaNetX MNXR2598

35. Gamma-glutamyl-gamma aminobutyric acid dehydrogenase, NAD (GGGABARr), EC 1.2.1.-
   gamma-glutamyl-gamma-butyraldehyde + H2O + NAD+ <=> gamma-glutamyl-gamma aminobutyric acid + 2 H+ + NADH  (cytosol)
   Genes: A171_RS19100 or (A171_RS08200 or WP_000799946.1 or WP_001289165.1)
   MetaNetX MNXR85589

36. methylthioadenosine nucleosidase (MTAN), EC 3.2.2.16
   5-Methylthioadenosine + H2O => 5-Methylthio-D-ribose + Adenine  (cytosol)
   Genes: A171_RS01965 and A171_RS01965
   MetaNetX MNXR3638

37. L-ProlineNADP+ 5-oxidoreductase (P5CRyr), EC 1.5.1.2
   NADP+ + L-proline <=> 1-Pyrroline-5-carboxylate + 2 H+ + NADPH  (cytosol)
   Genes: A171_RS00905 or WP_001304841.1
   MetaNetX MNXR7299

38. L-ProlineNAD+ 5-Oxidoreductase (PRO1x), EC 1.5.1.2, 1.5.99.8
   NAD+ + L-proline => 1-Pyrroline-5-carboxylate + 2 H+ + NADH  (cytosol)
   Genes: A171_RS00905 or WP_001304841.1
   Rhea 14108; KEGG R01248; MetaNetX MNXR102303

39. Proline Dehydrogenase (PROD2), EC 1.5.-.-, 1.5.99.8
   FAD + L-proline => 1-Pyrroline-5-carboxylate + FADH2 + H+  (cytosol)
   Genes: A171_RS20685
   KEGG R10507; MetaNetX MNXR103187

40. Proline dehydrogenase (trans-4-Hydroxy-L-proline) (PROD3), EC 1.5.99.8
   trans-4-hydroxy-L-proline + FAD <=> L-1-Pyrroline-3-hydroxy-5-carboxylate + FADH2 + H+  (cytosol)
   Genes: A171_RS20685
   MetaNetX MNXR85051

41. Glutathionylspermidine amidase (GSPMDA), EC 3.5.1.78
   Glutathionylspermidine + H2O => Reduced glutathione + Spermidine  (cytosol)
   Genes: A171_RS10240
   MetaNetX MNXR2822

42. Glutathionylspermidine synthetase (GSPMDS), EC 6.3.1.8
   ATP + Reduced glutathione + Spermidine => ADP + Glutathionylspermidine + H+ + phosphate  (cytosol)
   Genes: A171_RS10240
   MetaNetX MNXR2823

43. Spermidine acetyltransferase (SPMDAT1), EC 2.3.1.57
   Acetyl-CoA + Spermidine => N(1)-acetylspermidinium(2+) + CoA + H+  (cytosol)
   Genes: A171_RS18110 or WP_001138584.1
   MetaNetX MNXR104491

44. Spermidine acetyltransferase (N8) (SPMDAT2), EC 2.3.1.57, 2.6.1.29
   Acetyl-CoA + Spermidine => CoA + H+ + N(8)-acetylspermidinium(2+)  (cytosol)
   Genes: A171_RS18110 or WP_001138584.1
   MetaNetX MNXR104492